Alanine and Aspartate Metabolism in Collinsella aerofaciens ATCC 25986
Subsystem of Collinsella aerofaciens ATCC 25986 (cgj-tang/MAMBO_MCMC_run), a genome-scale metabolic model of Collinsella aerofaciens ATCC 25986. It holds 8 reactions and 13 genes.
The model file names no subsystems; reactions are grouped by the subsystem or pathway that their identifiers have in BiGG, VMH, KEGG or MetaCyc, so a group may be only a fragment of its pathway.

1. alanine racemase (ALAR), EC 5.1.1.1
   L-alanine <=> D-alanine  (cytosol)
   Genes: 411903.6.peg.1694 [g67]

2. D-alanine--D-alanine ligase (EC 6.3.2.4) (ALAALA)
   2 D-alanine + ATP => ADP + D-Alanyl-D-alanine + H+ + phosphate  (cytosol)
   Genes: 0000000.0.peg.1990 [g57]

3. argininosuccinate synthase, reversible (ARGSSr), EC 6.3.4.5
   L-aspartate(1-) + ATP + L-citrulline <=> AMP + N(omega)-(L-Arginino)succinate + H+ + Diphosphate  (cytosol)
   Genes: 411903.6.peg.214 [g82]

4. asparagine synthase (glutamine-hydrolysing) (ASNS1), EC 6.3.5.4
   L-aspartate(1-) + ATP + L-glutamine + H2O => AMP + L-asparagine + L-glutamate(1-) + H+ + Diphosphate  (cytosol)
   Genes: 411903.6.peg.894 [g84]

5. L-Asparagine amidohydrolase Alanine and aspartate metabolism / Cyanoamino acid metabolism / Nitrogen metabolism EC:3.5.1.1 EC:3.5.1.38 (r0127)
   L-asparagine + H2O => L-aspartate(1-) + Ammonium  (cytosol)
   Genes: 411903.6.peg.636 [g573]

6. L-aspartate oxidase (ASPO1), EC 1.4.3.16
   L-aspartate(1-) + H2O + O2 => Hydrogen peroxide + Ammonium + Oxaloacetate  (cytosol)
   Genes: 0000000.0.peg.1132 [g87]

7. aspartate transaminase (ASPTA), EC 2.6.1.1
   2-Oxoglutarate + L-aspartate(1-) <=> L-glutamate(1-) + Oxaloacetate  (cytosol)
   Genes: 411903.6.peg.1383 [g89] or 411903.6.peg.1476 [g90] or 411903.6.peg.314 [g91] or 411903.6.peg.367 [g92] or 411903.6.peg.500 [g93] or 411903.6.peg.945 [g94]

8. L-aspartase (ASPT), EC 4.3.1.1
   L-aspartate(1-) => Fumarate + Ammonium  (cytosol)
   Genes: 411903.6.peg.826 [g86]

Genes: 0000000.0.peg.1990, 411903.6.peg.1694, 411903.6.peg.214, 411903.6.peg.894, 0000000.0.peg.1132, 411903.6.peg.826, 411903.6.peg.1383, 411903.6.peg.1476, 411903.6.peg.314, 411903.6.peg.367, 411903.6.peg.500, 411903.6.peg.945, 411903.6.peg.636